AGORA2 Helicobacter pylori Hp H 6: Exchange/demand reaction
Organism: Helicobacter pylori Hp H 6
125 reactions and 106 genes.
Reactions are grouped by the subsystem they have in other AGORA2 strains.

reaction | equation | compartment | EC | gene rule | PMID
DM_atp_c_: Demand for ATP, Cytosolic | ATP + H2O -> ADP + H+ + phosphate | cytoplasm | - | - | -
dreplication: DNA replication | -> DNA replication | cytoplasm | - | unknown genes and (WP_000601616.1 or AYS12_RS00485) and unknown gene and (AYS12_RS02805 or WP_001181952.1) and AYS12_RS07505 and unknown gene and AYS12_RS03365 and (AYS12_RS01005 or WP_001889982.1 or WP_001066136.1 or AYS12_RS05455 or AYS12_RS05240 or WP_000681424.1 or AYS12_RS05265 or WP_001889959.1) and unknown gene and AYS12_RS03860 and AYS12_RS07845 and (WP_000482406.1 or AYS12_RS06650) and unknown genes and (WP_001153774.1 or AYS12_RS03775) and unknown genes and AYS12_RS02800 and unknown genes | -
pbiosynthesis: Protein biosynthesis | -> Protein biosynthesis | cytoplasm | - | AYS12_RS06930 and AYS12_RS06350 and AYS12_RS01905 and AYS12_RS01415 and AYS12_RS02755 and AYS12_RS01045 and AYS12_RS07605 and AYS12_RS06345 and AYS12_RS05140 and AYS12_RS07025 and AYS12_RS06895 and AYS12_RS06655 and AYS12_RS06935 and AYS12_RS03585 and AYS12_RS06630 and unknown genes and AYS12_RS03055 and AYS12_RS06135 and AYS12_RS06990 and AYS12_RS00805 and AYS12_RS06395 and AYS12_RS06115 and AYS12_RS06370 and AYS12_RS00835 and AYS12_RS06900 and (AYS12_RS03910 or WP_025445215.1) and AYS12_RS04745 and AYS12_RS07435 and AYS12_RS05185 and AYS12_RS04190 and AYS12_RS00190 and AYS12_RS07015 and AYS12_RS06965 and AYS12_RS04485 and AYS12_RS06980 and AYS12_RS06325 and AYS12_RS06960 and AYS12_RS01030 and AYS12_RS03110 and AYS12_RS07315 and AYS12_RS02445 and AYS12_RS07005 and AYS12_RS06905 and AYS12_RS06995 and AYS12_RS06975 and AYS12_RS00840 and AYS12_RS02670 and AYS12_RS05200 and AYS12_RS06365 and AYS12_RS06950 and AYS12_RS06145 and unknown gene and AYS12_RS06885 and AYS12_RS00155 and AYS12_RS05525 and AYS12_RS01040 and AYS12_RS06695 and AYS12_RS03375 and AYS12_RS07020 and AYS12_RS06985 and AYS12_RS02020 and AYS12_RS06360 and AYS12_RS07000 and AYS12_RS07010 and unknown gene and AYS12_RS01335 and AYS12_RS06970 and AYS12_RS06910 and AYS12_RS06945 and AYS12_RS01910 and AYS12_RS06940 and (WP_001223454.1 or AYS12_RS06080) and AYS12_RS06645 and AYS12_RS02860 and AYS12_RS06955 and AYS12_RS05605 | -
rtranscription: RNA transcription | -> RNA transcription | cytoplasm | - | AYS12_RS07775 and unknown genes and AYS12_RS06120 and AYS12_RS06355 and unknown gene and (WP_001112512.1 or AYS12_RS07440) and unknown gene and AYS12_RS03490 and AYS12_RS03605 and AYS12_RS06890 and AYS12_RS06355 and (AYS12_RS00860 or WP_000725848.1) | -
Boundary reactions, cytoplasm, leaves the system: 4-Hydroxy-benzyl alcohol; 5-deoxyribose; 5-Methylthio-D-ribose; S-Adenosyl-4-methylthio-2-oxobutanoate; Sodium; Biotin; 5-Deoxyadenosine; L-homocysteine; KDO(2)-lipid IV(A) with laurate.
Boundary reactions, cytoplasm, both ways: 4,5-dihydroxy-2,3-pentanedione; Produced biomass; Sulfur.
Boundary reactions, extracellular, both ways: 7-Aminoclonazepam; chenodeoxycholate; Acetate; Acetoacetate; Adenine; Adenosylcobalamin; 2-Oxoglutarate; L-alanine; L-alanyl-L-aspartate; L-alanyl-L-glutamine; L-alanyl-L-glutamate; L-alanylglycine; L-alanyl-L-histidine; L-alanyl-L-leucine; L-alanyl-L-threonine; 7-Amino Nitrozepam; L-arginine; L-asparagine; L-aspartate; Biotin; Butyrate; benzoate; Benzamide; calcium(2+); L-cysteinylglycine; Chloramphenicol; Cholate; Chloride; Carbon dioxide; Co2+; Cu2+; L-cysteine; Clonazepam; deoxycholic acid; glycochenodeoxycholate; Fe2+; Fe3+; Folate; Fumarate; D-Galactose; glycocholate; D-glucose; D-gluconate; L-glutamine; L-glutamate; Glycine; Glycyl-L-asparagine; Glycyl-L-aspartate; glycine betaine; Glycerol; Gly-Cys; Glycyl-L-glutamine; Glycyl-L-glutamate; Glycylleucine; Glycyl-L-methionine; Glycylphenylalanine; Glycylproline; Glycyl-L-tyrosine; proton; Water; Hydrogen sulfide; L-histidine; Hypoxanthine; L-isoleucine; potassium; L-lactate; L-leucine; L-lysine; L-malate; D-Methionine; L-methionine; L-methionyl-L-alanine; L-methionine-R-sulfoxide; L-Methionine Sulfoxide; magnesium; Mn2+; Menaquinone 8; Sodium; Nicotinamide; Nitrosochloramphenicol; Ammonium; nickel; Nitrite; Nitrazepam, Benzalin, Neozepam; O2; L-phenylalanine; Protoheme; hydrogenphosphate; Pimelate; (R)-Pantothenate; Diphosphate; L-proline; Putrescine; Pyridoxine; Pyruvate; Riboflavin; L-serine; sulfate; Spermidine; Succinate; Taurine; taurocholate; taurochenodeoxycholate; Taurodeoxycholic acid; Thiamin; Thymidine; Urea; L-valine; Zinc.

Genes: WP_000601616.1, AYS12_RS00485, AYS12_RS02805, WP_001181952.1, AYS12_RS07505, AYS12_RS03365, AYS12_RS01005, WP_001889982.1, WP_001066136.1, AYS12_RS05455, AYS12_RS05240, WP_000681424.1, AYS12_RS05265, WP_001889959.1, AYS12_RS03860, AYS12_RS07845, WP_000482406.1, AYS12_RS06650, WP_001153774.1, AYS12_RS03775, AYS12_RS02800, AYS12_RS06930, AYS12_RS06350, AYS12_RS01905, AYS12_RS01415, AYS12_RS02755, AYS12_RS01045, AYS12_RS07605, AYS12_RS06345, AYS12_RS05140, AYS12_RS07025, AYS12_RS06895, AYS12_RS06655, AYS12_RS06935, AYS12_RS03585, AYS12_RS06630, AYS12_RS03055, AYS12_RS06135, AYS12_RS06990, AYS12_RS00805, AYS12_RS06395, AYS12_RS06115, AYS12_RS06370, AYS12_RS00835, AYS12_RS06900, AYS12_RS03910, WP_025445215.1, AYS12_RS04745, AYS12_RS07435, AYS12_RS05185, AYS12_RS04190, AYS12_RS00190, AYS12_RS07015, AYS12_RS06965, AYS12_RS04485, AYS12_RS06980, AYS12_RS06325, AYS12_RS06960, AYS12_RS01030, AYS12_RS03110, AYS12_RS07315, AYS12_RS02445, AYS12_RS07005, AYS12_RS06905, AYS12_RS06995, AYS12_RS06975, AYS12_RS00840, AYS12_RS02670, AYS12_RS05200, AYS12_RS06365, AYS12_RS06950, AYS12_RS06145, AYS12_RS06885, AYS12_RS00155, AYS12_RS05525, AYS12_RS01040, AYS12_RS06695, AYS12_RS03375, AYS12_RS07020, AYS12_RS06985, AYS12_RS02020, AYS12_RS06360, AYS12_RS07000, AYS12_RS07010, AYS12_RS01335, AYS12_RS06970, AYS12_RS06910, AYS12_RS06945, AYS12_RS01910, AYS12_RS06940, WP_001223454.1, AYS12_RS06080, AYS12_RS06645, AYS12_RS02860, AYS12_RS06955, AYS12_RS05605, AYS12_RS07775, AYS12_RS06120, AYS12_RS06355, WP_001112512.1, AYS12_RS07440, AYS12_RS03490, AYS12_RS03605, AYS12_RS06890, AYS12_RS00860, WP_000725848.1